putrescine degradation V in an organism or community that the file does not name
Subsystem of bsubtilis (hollowjellyfish0405/GEM-Analysis-gapseq-AlphaGEM-Zebrafish), a genome-scale metabolic model of an organism or community that the file does not name. It holds 3 reactions and 11 genes.

- 2 H+ + NADH + beta-Alanine ⇌ H2O + NAD + 3-Aminopropanal in the cytosol. 3-aminopropanal:NAD+ oxidoreductase (EC 1.2.1.3, 1.1.1.70), encoded by sp_O06478_O06478 or sp_O34660_O34660 or sp_P39616_P39616 or sp_P39634_P39634 or sp_P42236_P42236 or sp_P42412_P42412 or sp_P46329_P46329 or sp_P71016_P71016 or sp_P94358_P94358 or sp_P94391_P94391 or sp_P94428_P94428.
- H2O + NAD + 4-Aminobutanal → 2 H+ + NADH + GABA in the cytosol. 4-aminobutanal:NAD+ 1-oxidoreductase (EC 1.2.1.3, 1.1.1.70), encoded by sp_O06478_O06478 or sp_O34660_O34660 or sp_P39616_P39616 or sp_P39634_P39634 or sp_P42236_P42236 or sp_P42412_P42412 or sp_P46329_P46329 or sp_P71016_P71016 or sp_P94358_P94358 or sp_P94391_P94391 or sp_P94428_P94428.
- 2 H2O + NAD + 1-Pyrroline → 2 H+ + NADH + GABA in the cytosol. 1-pyrroline dehydrogenase (EC 1.2.1.19, 1.5.1.35), encoded by sp_O06478_O06478 or sp_O34660_O34660 or sp_P39634_P39634 or sp_P42236_P42236 or sp_P71016_P71016 or sp_P94358_P94358 or sp_P94391_P94391 or sp_P94428_P94428.